One subsystem of Hyphomicrobium-nitrativorans (paromita98/RECONSTRUCTION-OF-GENOME-SCALE-METABOLIC-MODEL), a genome-scale metabolic model of Hyphomicrobium nitrativorans: 5 reactions and 1 gene.

reaction | equation | compartment | EC | gene rule | PMID
GTP 7,8-8,9-dihydrolase (diphosphate-forming) | 3 H2O + GTP => 3 H+ + Formate + PPi + 2,5-Diamino-6-(5'-phosphoribosylamino)-4-pyrimidineone | cytosol | 3.5.4.25 | NC_022997_1_1941633_1942739 | -
2,5-Diamino-6-hydroxy-4-(5-phosphoribosylamino)-pyrimidine 2-aminohydrolase | H+ + H2O + 2,5-Diamino-6-(5'-phosphoribosylamino)-4-pyrimidineone => NH3 + 5-Amino-6--5-phosphoribosylaminouracil | cytosol | 3.5.4.26 | - | -
5-amino-6-(5-phosphoribitylamino)uracil:NADP+ 1'-oxidoreductase | NADP + 5-Amino-6--5-phosphoribitylaminouracil <=> H+ + NADPH + 5-Amino-6--5-phosphoribosylaminouracil | cytosol | 1.1.1.193 | - | -
2,5-diamino-6-ribitylamino-4(3H)-pyrimidinone 5'-phosphate deaminase | H+ + H2O + 2,5-diamino-6-ribitylamino-4(3H)-pyrimidinone 5'-phosphate => NH3 + 5-Amino-6--5-phosphoribitylaminouracil | cytosol | 3.5.4.26 | - | -
pyrimidine phosphatase | H2O + 5-Amino-6--5-phosphoribitylaminouracil => 4--1-D-Ribitylamino-5-aminouracil + Phosphate | cytosol | 3.1.3.104 | - | -

Subsystem: toxoflavin biosynthesis